A KEGG organism pathway
Organism: Rhodococcus sp. ZPP (Prokaryotes > Bacteria > Actinomycetota > Rhodococcus)
Projected from a reference pathway through KEGG orthologs, so not all of it need apply to this organism.
Only part of this genome's gene assignments is listed here.

## Reaction sequence 1 (genes listed for only part of it)
1. Cob(II)yrinate a,c diamide => Adenosyl cobyrinate a,c diamide. 2 ATP + 2 Cob(II)yrinate a,c diamide + [Reduced NADPH---hemoprotein reductase] <=> 2 Triphosphate + 2 Adenosyl cobyrinate a,c diamide + [Oxidized NADPH---hemoprotein reductase] (R12184, EC 2.5.1.17). Catalysed by cob(I)alamin adenosyltransferase: cobO (HYG77_29215).
2. Adenosyl cobyrinate a,c diamide => Adenosyl cobyrinate hexaamide. Reaction R05225.
3. Adenosyl cobyrinate hexaamide => Adenosyl cobinamide. Reaction R07302.
4. Adenosyl cobinamide => Adenosyl cobinamide phosphate. Adenosyl cobinamide + ATP <=> Adenosyl cobinamide phosphate + ADP (R05221, EC 2.7.1.156). Catalysed by adenosylcobinamide kinase / adenosylcobinamide-phosphate guanylyltransferase: cobU (HYG77_03350). Alternatively: Adenosyl cobinamide + GTP <=> Adenosyl cobinamide phosphate + GDP (R06558, EC 2.7.1.156). Catalysed by adenosylcobinamide kinase / adenosylcobinamide-phosphate guanylyltransferase: cobU.
5. Adenosyl cobinamide phosphate => Adenosine-GDP-cobinamide. Adenosyl cobinamide phosphate + GTP <=> Adenosine-GDP-cobinamide + Diphosphate (R05222, EC 2.7.7.62). Catalysed by adenosylcobinamide kinase / adenosylcobinamide-phosphate guanylyltransferase: cobU.
6. New starting compound: Dimethylbenzimidazole => N1-(5-Phospho-alpha-D-ribosyl)-5,6-dimethylbenzimidazole. Nicotinate D-ribonucleotide + Dimethylbenzimidazole <=> Nicotinate + N1-(5-Phospho-alpha-D-ribosyl)-5,6-dimethylbenzimidazole + H+ (R04148, EC 2.4.2.21). Catalysed by nicotinate-nucleotide--dimethylbenzimidazole phosphoribosyltransferase: cobT (HYG77_03355).
7. N1-(5-Phospho-alpha-D-ribosyl)-5,6-dimethylbenzimidazole => alpha-Ribazole. Reaction R04594.
8. Adenosine-GDP-cobinamide + alpha-Ribazole => Cobamide coenzyme. Reaction R05223.

## Reaction sequence 2
1. Octanoyl-[acp] => [Lipoyl-carrier protein E2]-N6-octanoyl-L-lysine. Octanoyl-[acp] + Lipoyl-carrier protein E2 <=> [Lipoyl-carrier protein E2]-N6-octanoyl-L-lysine + Acyl-carrier protein (R12427, EC 2.3.1.181). Catalysed by lipoyl(octanoyl) transferase: lipB (HYG77_03395).
2. [Lipoyl-carrier protein E2]-N6-octanoyl-L-lysine => Enzyme N6-(dihydrolipoyl)lysine. [Lipoyl-carrier protein E2]-N6-octanoyl-L-lysine + [Fe-S] cluster scaffold protein carrying a [4Fe-4S]2+ cluster + 2 S-Adenosyl-L-methionine + 2 Reduced [2Fe-2S] ferredoxin + 8 H+ <=> Enzyme N6-(dihydrolipoyl)lysine + [Fe-S] cluster scaffold protein + 2 Hydrogen sulfide + 4 Fe2+ + 2 L-Methionine + 2 5'-Deoxyadenosine + 2 Oxidized [2Fe-2S] ferredoxin (R12423, EC 2.8.1.8). Catalysed by lipoyl synthase: lipA (HYG77_03400), lipA (HYG77_17240).
3. From the substrate of step 1: Octanoyl-[acp] => [Glycine cleavage system H]-N6-octanoyl-L-lysine. Octanoyl-[acp] + Glycine cleavage system H <=> [Glycine cleavage system H]-N6-octanoyl-L-lysine + Acyl-carrier protein (R12428, EC 2.3.1.181). Catalysed by lipoyl(octanoyl) transferase: lipB.
4. [Glycine cleavage system H]-N6-octanoyl-L-lysine => Dihydrolipoylprotein. [Glycine cleavage system H]-N6-octanoyl-L-lysine + [Fe-S] cluster scaffold protein carrying a [4Fe-4S]2+ cluster + 2 S-Adenosyl-L-methionine + 2 Reduced [2Fe-2S] ferredoxin + 8 H+ <=> Dihydrolipoylprotein + [Fe-S] cluster scaffold protein + 2 Hydrogen sulfide + 4 Fe2+ + 2 L-Methionine + 2 5'-Deoxyadenosine + 2 Oxidized [2Fe-2S] ferredoxin (R12424, EC 2.8.1.8). Catalysed by lipoyl synthase: lipA.

## Reaction sequence 3 (genes listed for only part of it)
1. L-Glutamyl-tRNA(Glu) => (S)-4-Amino-5-oxopentanoate. Reaction R04109.
2. (S)-4-Amino-5-oxopentanoate => 5-Aminolevulinate. Reaction R02272.
3. 5-Aminolevulinate => Porphobilinogen. 2 5-Aminolevulinate <=> Porphobilinogen + 2 H2O (R00036, EC 4.2.1.24). Catalysed by porphobilinogen synthase: hemB (HYG77_07990).
4. Porphobilinogen => Hydroxymethylbilane. 4 Porphobilinogen + H2O <=> Hydroxymethylbilane + 4 Ammonia (R00084, EC 2.5.1.61). Catalysed by hydroxymethylbilane synthase: hemC (HYG77_08000).
5. Hydroxymethylbilane => Uroporphyrinogen III. Reaction R03165.
6. Uroporphyrinogen III => Precorrin 2. 2 S-Adenosyl-L-methionine + Uroporphyrinogen III <=> 2 S-Adenosyl-L-homocysteine + Precorrin 2 (R03194, EC 2.1.1.107). Catalysed by uroporphyrin-III C-methyltransferase / precorrin-2 dehydrogenase / sirohydrochlorin ferrochelatase: cobA (HYG77_29230).
7. Precorrin 2 => Sirohydrochlorin. Precorrin 2 + NAD+ <=> Sirohydrochlorin + NADH + H+ (R03947, EC 1.3.1.76). Catalysed by uroporphyrin-III C-methyltransferase / precorrin-2 dehydrogenase / sirohydrochlorin ferrochelatase: cobA.
8. Sirohydrochlorin => Siroheme. Siroheme + 2 H+ <=> Fe2+ + Sirohydrochlorin (R02864, EC 4.99.1.4). Catalysed by uroporphyrin-III C-methyltransferase / precorrin-2 dehydrogenase / sirohydrochlorin ferrochelatase: cobA.

## Reaction sequence 4 (genes listed for only part of it)
1. UMP <=> UDP. ATP + UMP <=> ADP + UDP (R00158, EC 2.7.4.22). Catalysed by uridylate kinase: HYG77_29090.
2. UDP <=> UTP. ATP + UDP <=> ADP + UTP (R00156, EC 2.7.4.6). Catalysed by nucleoside-diphosphate kinase: ndk (HYG77_04325).
3. UTP => CTP. Reaction R00571 or R00573.
4. CTP <=> CDP. ATP + CDP <=> ADP + CTP (R00570, EC 2.7.4.6). Catalysed by nucleoside-diphosphate kinase: ndk.

## Further reactions
Cobalt-sirohydrochlorin => Cobalt-factor III. Cobalt-sirohydrochlorin + S-Adenosyl-L-methionine <=> Cobalt-factor III + S-Adenosyl-L-homocysteine (R05808, EC 2.1.1.151). Catalysed by precorrin-2 C20-methyltransferase / precorrin-3B C17-methyltransferase: HYG77_01765.
Cobalt-precorrin 4 => Cobalt-precorrin 5A. Cobalt-precorrin 4 + S-Adenosyl-L-methionine <=> Cobalt-precorrin 5A + S-Adenosyl-L-homocysteine (R05810, EC 2.1.1.271). Catalysed by precorrin-4/cobalt-precorrin-4 C11-methyltransferase: cobM (HYG77_01815).
Cobalt-dihydro-precorrin 6 => Cobalt-precorrin 7. Cobalt-dihydro-precorrin 6 + S-Adenosyl-L-methionine <=> Cobalt-precorrin 7 + S-Adenosyl-L-homocysteine + CO2 (R07774, EC 2.1.1.196). Catalysed by precorrin-6B C5,15-methyltransferase / cobalt-precorrin-6B C5,C15-methyltransferase: cbiE (HYG77_01820).
Cobalt-precorrin 7 => Cobalt-precorrin 8. Cobalt-precorrin 7 + S-Adenosyl-L-methionine <=> Cobalt-precorrin 8 + S-Adenosyl-L-homocysteine (R07775, EC 2.1.1.289). Catalysed by precorrin-6B C5,15-methyltransferase / cobalt-precorrin-6B C5,C15-methyltransferase: cbiE.
2-Succinylbenzoyl-CoA => 1,4-Dihydroxy-2-naphthoyl-CoA. 2-Succinylbenzoyl-CoA <=> 1,4-Dihydroxy-2-naphthoyl-CoA + H2O (R07263, EC 4.1.3.36). Catalysed by naphthoate synthase: menB (HYG77_18205).
Precorrin 2 => Precorrin 3A. S-Adenosyl-L-methionine + Precorrin 2 <=> S-Adenosyl-L-homocysteine + Precorrin 3A + H+ (R03948, EC 2.1.1.130). Catalysed by precorrin-2 C20-methyltransferase / precorrin-3B C17-methyltransferase: HYG77_01765.
Precorrin 3A => Precorrin 3B. Precorrin 3A + Oxygen + NADH + H+ <=> Precorrin 3B + NAD+ + H2O (R05217, EC 1.14.13.83). Catalysed by precorrin-3B synthase: cobG (HYG77_01755).
Precorrin 3B => Precorrin 4. S-Adenosyl-L-methionine + Precorrin 3B <=> S-Adenosyl-L-homocysteine + Precorrin 4 (R05180, EC 2.1.1.131). Catalysed by precorrin-2 C20-methyltransferase / precorrin-3B C17-methyltransferase: HYG77_01765.
Precorrin 4 => Precorrin 5. S-Adenosyl-L-methionine + Precorrin 4 <=> S-Adenosyl-L-homocysteine + Precorrin 5 (R05181, EC 2.1.1.133). Catalysed by precorrin-4/cobalt-precorrin-4 C11-methyltransferase: cobM.
Precorrin 6Y => Precorrin 8X. 2 S-Adenosyl-L-methionine + Precorrin 6Y <=> 2 S-Adenosyl-L-homocysteine + Precorrin 8X + CO2 (R05149, EC 2.1.1.132). Catalysed by precorrin-6B C5,15-methyltransferase / cobalt-precorrin-6B C5,C15-methyltransferase: cbiE.
L-Glutamate => L-Glutamyl-tRNA(Glu). tRNA(Glu) + L-Glutamate + ATP <=> L-Glutamyl-tRNA(Glu) + Diphosphate + AMP (R05578, EC 6.1.1.17). Catalysed by glutamyl-tRNA synthetase: gluQRS (HYG77_13115), HYG77_28765.
Uroporphyrinogen III => Coproporphyrinogen III. Uroporphyrinogen III <=> Coproporphyrinogen III + 4 CO2 (R03197, EC 4.1.1.37). Catalysed by uroporphyrinogen decarboxylase: hemE (HYG77_30010).
3-Ketoglutaryl-[acp] methyl ester => 3-Hydroxyglutaryl-[acp] methyl ester. 3-Ketoglutaryl-[acp] methyl ester + NADPH + H+ <=> 3-Hydroxyglutaryl-[acp] methyl ester + NADP+ (R10116, EC 1.1.1.100). Catalysed by 3-oxoacyl-[acyl-carrier protein] reductase: HYG77_11375.
3-Ketopimeloyl-[acp] methyl ester => 3-Hydroxypimeloyl-[acp] methyl ester. 3-Ketopimeloyl-[acp] methyl ester + NADPH + H+ <=> 3-Hydroxypimeloyl-[acp] methyl ester + NADP+ (R10120, EC 1.1.1.100). Catalysed by 3-oxoacyl-[acyl-carrier protein] reductase: HYG77_11375.
2,5-Diamino-6-(5-phospho-D-ribosylamino)pyrimidin-4(3H)-one => 5-Amino-6-(5'-phosphoribosylamino)uracil. 2,5-Diamino-6-(5-phospho-D-ribosylamino)pyrimidin-4(3H)-one + H2O <=> 5-Amino-6-(5'-phosphoribosylamino)uracil + Ammonia (R03459, EC 3.5.4.26). Catalysed by diaminohydroxyphosphoribosylaminopyrimidine deaminase / 5-amino-6-(5-phosphoribosylamino)uracil reductase: ribD (HYG77_30760).
5-Amino-6-(5'-phosphoribosylamino)uracil => 5-Amino-6-(5'-phospho-D-ribitylamino)uracil. 5-Amino-6-(5'-phospho-D-ribitylamino)uracil + NADP+ <=> 5-Amino-6-(5'-phosphoribosylamino)uracil + NADPH + H+ (R03458, EC 1.1.1.193). Catalysed by diaminohydroxyphosphoribosylaminopyrimidine deaminase / 5-amino-6-(5-phosphoribosylamino)uracil reductase: ribD.
Aminoimidazole ribotide => 4-Amino-2-methyl-5-(phosphooxymethyl)pyrimidine. Aminoimidazole ribotide + S-Adenosyl-L-methionine <=> 4-Amino-2-methyl-5-(phosphooxymethyl)pyrimidine + 5'-Deoxyadenosine + L-Methionine + Formate + CO (R03472, EC 4.1.99.17). Catalysed by phosphomethylpyrimidine synthase: thiC (HYG77_08605).
2-Polyprenyl-6-hydroxyphenol => 2-Polyprenyl-6-methoxyphenol. 2-Polyprenyl-6-hydroxyphenol + S-Adenosyl-L-methionine <=> 2-Polyprenyl-6-methoxyphenol + S-Adenosyl-L-homocysteine (R08769, EC 2.1.1.222). Catalysed by 2-polyprenyl-6-hydroxyphenyl methylase / 3-demethylubiquinone-9 3-methyltransferase: ubiG (HYG77_20335).
3-Demethylubiquinol => Ubiquinol. S-Adenosyl-L-methionine + 3-Demethylubiquinol <=> S-Adenosyl-L-homocysteine + Ubiquinol (R12657, EC 2.1.1.64). Catalysed by 2-polyprenyl-6-hydroxyphenyl methylase / 3-demethylubiquinone-9 3-methyltransferase: ubiG.
Deamino-NAD+ => NAD+. ATP + Deamino-NAD+ + Ammonia <=> AMP + Diphosphate + NAD+ (R00189, EC 6.3.1.5). Catalysed by NAD+ synthase: nadE (HYG77_28475).
Glycine => Iminoglycine. Glycine + Oxygen <=> Iminoglycine + Hydrogen peroxide (R07463, EC 1.4.3.19). Catalysed by glycine oxidase: thiO (HYG77_08645).
D-Fructose 6-phosphate => D-Mannose 6-phosphate. D-Mannose 6-phosphate <=> D-Fructose 6-phosphate (R00772, EC 5.3.1.8). Catalysed by mannose-6-phosphate isomerase: manA (HYG77_27925).
7,8-Dihydroneopterin => 6-(Hydroxymethyl)-7,8-dihydropterin. 7,8-Dihydroneopterin <=> Glycolaldehyde + 6-(Hydroxymethyl)-7,8-dihydropterin (R03504, EC 4.1.2.25). Catalysed by 7,8-dihydroneopterin aldolase/epimerase/oxygenase: folB (HYG77_12280).
6-(Hydroxymethyl)-7,8-dihydropterin => Dihydropteroate. 6-(Hydroxymethyl)-7,8-dihydropterin + 4-Aminobenzoate <=> Dihydropteroate + H2O (R03066, EC 2.5.1.15). Catalysed by dihydropteroate synthase: folP (HYG77_12285), folP (HYG77_23250).
6-Hydroxymethyl-7,8-dihydropterin diphosphate => Dihydropteroate. 6-Hydroxymethyl-7,8-dihydropterin diphosphate + 4-Aminobenzoate <=> Diphosphate + Dihydropteroate (R03067, EC 2.5.1.15). Catalysed by dihydropteroate synthase: folP.
3-Methyl-2-oxobutanoic acid => 2-Dehydropantoate. 5,10-Methylenetetrahydrofolate + 3-Methyl-2-oxobutanoic acid + H2O <=> Tetrahydrofolate + 2-Dehydropantoate (R01226, EC 2.1.2.11). Catalysed by 3-methyl-2-oxobutanoate hydroxymethyltransferase: panB (HYG77_03475).
Pantetheine 4'-phosphate => Dephospho-CoA. ATP + Pantetheine 4'-phosphate <=> Diphosphate + Dephospho-CoA (R03035, EC 2.7.7.3). Catalysed by pantetheine-phosphate adenylyltransferase: coaD (HYG77_28895).
L-Glutamine => Carbamoyl phosphate. 2 ATP + L-Glutamine + HCO3- + H2O <=> 2 ADP + Orthophosphate + L-Glutamate + Carbamoyl phosphate (R00575, EC 6.3.5.5). Catalysed by carbamoyl-phosphate synthase large subunit: carB (HYG77_30675); carbamoyl-phosphate synthase small subunit: carA (HYG77_30670).
Orotidine 5'-phosphate => UMP. Orotidine 5'-phosphate <=> UMP + CO2 (R00965, EC 4.1.1.23). Catalysed by orotidine-5'-phosphate decarboxylase: pyrF (HYG77_30680).
7,8-Diaminononanoate => Dethiobiotin. ATP + 7,8-Diaminononanoate + CO2 <=> ADP + Orthophosphate + Dethiobiotin (R03182, EC 6.3.3.3). Catalysed by dethiobiotin synthetase: bioD (HYG77_02860).
Dethiobiotin => Biotin. Dethiobiotin + Sulfur donor + 2 S-Adenosyl-L-methionine + 2 e- + 2 H+ <=> Biotin + 2 L-Methionine + 2 5'-Deoxyadenosine (R01078, EC 2.8.1.6). Catalysed by biotin synthase: bioB (HYG77_02805).
Iminoaspartate => Quinolinate. Quinolinate + 2 H2O + Orthophosphate <=> Iminoaspartate + Glycerone phosphate (R04292, EC 2.5.1.72). Catalysed by quinolinate synthase: nadA (HYG77_02775).
GTP => (8S)-3',8-Cyclo-7,8-dihydroguanosine 5'-triphosphate. GTP + S-Adenosyl-L-methionine + Reduced acceptor <=> (8S)-3',8-Cyclo-7,8-dihydroguanosine 5'-triphosphate + 5'-Deoxyadenosine + L-Methionine + Acceptor (R09394, EC 4.1.99.22). Catalysed by GTP 3',8-cyclase: moaA (HYG77_28460).
3-Aminopropanal => beta-Alanine. 3-Aminopropanal + NAD+ + H2O <=> beta-Alanine + NADH + H+ (R00904, EC 1.2.1.3). Catalysed by aldehyde dehydrogenase (NAD+): HYG77_20775.
8-Amino-7-(carboxyamino)nonanoate => Dethiobiotin. 8-Amino-7-(carboxyamino)nonanoate + ATP <=> Dethiobiotin + ADP + Orthophosphate (R12934, EC 6.3.3.3). Catalysed by dethiobiotin synthetase: bioD.
ADP => ATP. ATP + NDP <=> ADP + Nucleoside triphosphate (R00331, EC 2.7.4.6). Catalysed by nucleoside-diphosphate kinase: ndk.
L-Glutamate => gamma-L-Glutamyl-L-cysteine. ATP + L-Glutamate + L-Cysteine <=> ADP + Orthophosphate + gamma-L-Glutamyl-L-cysteine (R00894, EC 6.3.2.2). Catalysed by glutamate---cysteine ligase: egtA (HYG77_24220).
D-Ribose 5-phosphate + D-Glyceraldehyde 3-phosphate + L-Glutamine => Pyridoxal phosphate. D-Ribose 5-phosphate + D-Glyceraldehyde 3-phosphate + L-Glutamine <=> Pyridoxal phosphate + L-Glutamate + 3 H2O + Orthophosphate (R10089, EC 4.3.3.6). Catalysed by pyridoxal 5'-phosphate synthase pdxS subunit: pdxS (HYG77_16355), pdxS (HYG77_30135); pyridoxal 5'-phosphate synthase pdxT subunit: pdxT (HYG77_30160).
7,8-Dihydroneopterin 3'-triphosphate => 7,8-Dihydroneopterin. 7,8-Dihydroneopterin 3'-triphosphate + 3 H2O <=> 7,8-Dihydroneopterin + 3 Orthophosphate (R04620, EC 3.1.3.1). Catalysed by alkaline phosphatase D: HYG77_18545.
Chorismate => 4-Amino-4-deoxychorismate. Chorismate + L-Glutamine <=> 4-Amino-4-deoxychorismate + L-Glutamate (R01716, EC 2.6.1.85). Catalysed by para-aminobenzoate synthetase: pabB (HYG77_23245), pabB (HYG77_26855).
GTP => 7,8-Dihydroneopterin 3'-triphosphate. GTP + H2O <=> 7,8-Dihydroneopterin 3'-triphosphate + Formate (R00424, EC 3.5.4.16). Catalysed by GTP cyclohydrolase IA: folE (HYG77_12290), folE (HYG77_14435), folE (HYG77_16460), folE (HYG77_32125).
Thiamine => 5-(2-Hydroxyethyl)-4-methylthiazole + 4-Amino-5-hydroxymethyl-2-methylpyrimidine. Thiamine + H2O <=> 4-Amino-5-hydroxymethyl-2-methylpyrimidine + 5-(2-Hydroxyethyl)-4-methylthiazole + H+ (R02133, EC 3.5.99.2). Catalysed by thiaminase (transcriptional activator TenA): HYG77_05825.
Enzyme N6-(dihydrolipoyl)lysine <=> Enzyme N6-(lipoyl)lysine. Enzyme N6-(dihydrolipoyl)lysine + NAD+ <=> Enzyme N6-(lipoyl)lysine + NADH + H+ (R07618, EC 1.8.1.4). Catalysed by dihydrolipoyl dehydrogenase: lpdA (HYG77_08400), lpdA (HYG77_17245).
Cob(I)alamin => Cobamide coenzyme. ATP + Cob(I)alamin <=> Triphosphate + Cobamide coenzyme (R01492, EC 2.5.1.17). Catalysed by cob(I)alamin adenosyltransferase: cobO.
Reduced FMN => Dimethylbenzimidazole. Reduced FMN + Oxygen <=> Dimethylbenzimidazole + D-Erythrose 4-phosphate + H2O (R09083, EC 1.13.11.79). Catalysed by 5,6-dimethylbenzimidazole synthase: bluB (HYG77_28435).

## Other genes on the map
folK (HYG77_12275): 2-amino-4-hydroxy-6-hydroxymethyldihydropteridine diphosphokinase [K00950; EC 2.7.6.3]

The pathway described above: Biosynthesis of cofactors - Rhodococcus sp. ZPP
KEGG pathway rhzp01240
Class: Pathway map

## Modules complete in this genome
Adenine ribonucleotide biosynthesis, IMP => ADP,ATP (M00049)
Coenzyme A biosynthesis, pantothenate => CoA (M00120)
Cobalamin biosynthesis, cobyrinate a,c-diamide => cobalamin (M00122)
Biotin biosynthesis, pimeloyl-ACP/CoA => biotin (M00123)
Lipoic acid biosynthesis, plants and bacteria, octanoyl-ACP => dihydrolipoyl-E2/H (M00881)
Pyridoxal phosphate biosynthesis, R5P + glyceraldehyde-3P + glutamine => pyridoxal-P (M00916)
